One subsystem of BiGGr 562_13557, a genome-scale metabolic model of Escherichia coli (genome 562.13557): 5 reactions and 5 genes.
The model file names no subsystems; reactions are grouped by the subsystem or pathway that their identifiers have in BiGG, VMH, KEGG or MetaCyc, so a group may be only a fragment of its pathway.

1. N-acetylglucosamine kinase, EC 2.7.1.59
   N-acetyl-D-glucosamine + ATP(4-) -> N-acetyl-D-glucosamine 6-phosphate(2-) + ADP(3-) + hydron  (cytosol)
   Genes: CEFGEMMK_01421
   Rhea 17417

2. L-alanyl-gamma-glutamate epimerase, EC 5.1.1.20
   L-alanyl-D-glutamate(1-) <-> L-alanyl-L-glutamate(1-)  (cytosol)
   Genes: CEFGEMMK_01984
   Rhea 28394

3. L-alanyl-gamma-L-glutamate peptidase, EC 3.4.13.18
   L-alanyl-L-glutamate(1-) + water -> L-alanine + L-glutamate(1-)  (cytosol)
   Genes: CEFGEMMK_00259
   Rhea 29335

4. 1,6-anhydrous-N-Acetylmuramate kinase
   1,6-anhydro-N-acetyl-beta-muramate + ATP(4-) + water -> N-acetyl-beta-muramate 6-phosphate + ADP(3-) + hydron  (cytosol)
   Genes: CEFGEMMK_02198

5. D-alanine-D-alanine dipeptidase, EC 3.4.13.22
   D-alanyl-D-alanine zwitterion + water -> 2 D-alanine  (cytosol)
   Genes: CEFGEMMK_01860
   Rhea 20661

Genes: CEFGEMMK_01421, CEFGEMMK_01984, CEFGEMMK_00259, CEFGEMMK_02198, CEFGEMMK_01860

Subsystem: Murein Recycling